Pentose phosphate pathway in Helicobacter pylori oki422
Subsystem of 1382924.3 (emmamglass/Bacterial_Pathogens_GENRE_Database), a genome-scale metabolic model of Helicobacter pylori oki422. It holds 16 reactions and 14 genes.
The model file names no subsystems; reactions are grouped by the subsystem or pathway that their identifiers have in BiGG, VMH, KEGG or MetaCyc, so a group may be only a fragment of its pathway.
The model names genes by KEGG entries, such as hpyf:HPOKI422_06795. These are probably homologs, not this organism's own genes.

1. Phosphoglucomutase, EC 5.4.2.2, 5.4.2.7
   Ribose 1-phosphate ⇌ alpha-D-Ribose 5-phosphate  (cytosol)
   Genes: hpyf:HPOKI422_06795 or hpyb:HPOKI102_06225 or stur:STURON_00823

2. Transketolase, EC 2.2.1.1
   D-Xylulose5-phosphate + alpha-D-Ribose 5-phosphate ⇌ Glyceraldehyde3-phosphate + Sedoheptulose7-phosphate  (cytosol)
   Genes: hpyb:HPOKI102_02095

3. Transaldolase, EC 2.2.1.2
   Glyceraldehyde3-phosphate + Sedoheptulose7-phosphate ⇌ D-fructose-6-phosphate + D-Erythrose4-phosphate  (cytosol)
   Genes: hpyf:HPOKI422_07590

4. D-Fructose 6-phosphate:D-glyceraldehyde-3-phosphate glycolaldehyde transferase, EC 2.2.1.1
   D-Xylulose5-phosphate + D-Erythrose4-phosphate ⇌ Glyceraldehyde3-phosphate + 6-O-phosphonato-beta-D-fructofuranose  (cytosol)
   Genes: hpyb:HPOKI102_02095

5. 2-Dehydro-3-Deoxy-D-Gluconate-6-Phosphate D-Glyceraldehyde-3-Phosphate-Lyase, EC 4.1.2.-, 4.1.2.14
   2-Keto-3-deoxy-6-phosphogluconate ⇌ Pyruvate + Glyceraldehyde3-phosphate  (cytosol)
   Genes: hpyb:HPOKI102_05770

6. 2-Deoxy-D-Ribose-5-Phosphate Acetaldehyde-Lyase (D-Glyceraldehyde-3-Phosphate-Forming), EC 4.1.2.4
   deoxyribose-5-phosphate ⇌ Acetaldehyde + Glyceraldehyde3-phosphate  (cytosol)
   Genes: tid:Thein_0176

7. D-ribose-5-phosphate aldose-ketose-isomerase, EC 5.3.1.6
   alpha-D-Ribose 5-phosphate ⇌ D-Ribulose5-phosphate  (cytosol)

8. 5-phosphoribose isomerase, EC 5.3.1.6
   ribose-5-phosphate ⇌ D-Ribulose5-phosphate  (cytosol)
   Genes: hpyc:HPOKI112_04175

9. Erythrose-4-Phosphate Epimerase, EC 5.1.3.1
   D-Ribulose5-phosphate ⇌ D-Xylulose5-phosphate  (cytosol)
   Genes: hpyb:HPOKI102_07850

10. Phosphogluconate Dehydrogenase (Decarboxylating), EC 1.1.1.351, 1.1.1.44
   NADP + 6-Phospho-D-gluconate ⇌ NADPH + CO2 + D-Ribulose5-phosphate  (cytosol)
   Genes: snu:SPNA45_01674

11. 2-Deoxy-D-ribose 1-phosphate 1,5-phosphomutase, EC 5.4.2.7
   deoxyribose-1-phosphate ⇌ deoxyribose-5-phosphate  (cytosol)
   Genes: hpyb:HPOKI102_06225

12. 6-phosphoglucose dehydrogenase, EC 1.1.1.49
   NADP + beta-D-Glucose 6-phosphate ⇌ NADPH + H+ + 6-phospho-D-glucono-1-5-lactone  (cytosol)
   Genes: hpyb:HPOKI102_05780

13. 6-Phosphogluconolactonase, EC 3.1.1.31
   6-phospho-D-glucono-1-5-lactone + H2O ⇌ 6-Phospho-D-gluconate + H+  (cytosol)
   Genes: hpyf:HPOKI422_05810

14. 6-Phospho-D-gluconate hydro-lyase(2-dehydro-3-deoxy-6-phospho-D-gluconate-forming), EC 4.2.1.12
   6-Phospho-D-gluconate → 2-Dehydro-3-deoxy-D-galactonate 6-phosphate + H2O  (cytosol)
   Genes: hpyc:HPOKI112_05810

15. D-Ribose 1,5-phosphomutase, EC 5.4.2.2, 5.4.2.7
   Ribose 1-phosphate ⇌ ribose-5-phosphate  (cytosol)

16. 5-phosphoribose pyrophosphorylase, EC 2.7.6.1
   ATP + ribose-5-phosphate ⇌ AMP + H+ + PRPP  (cytosol)
   Genes: hpyb:HPOKI102_03345